One subsystem of AGORA2 Streptococcus pneumoniae GA60190, a genome-scale metabolic model of Streptococcus pneumoniae GA60190, version 2.01: 14 reactions and 20 genes.

reaction | equation | compartment | EC | gene rule | PMID
N-Acetylneuraminate lyase | N-acetylneuraminate => N-acetyl-D-mannosamine + Pyruvate | cytosol | 4.1.3.3 | CN14_RS09220 or CN14_RS10680 | -
N-Acetyl-D-Mannosamine Kinase | N-acetyl-D-mannosamine + ATP => N-acetyl-D-mannosamine 6-phosphate(2-) + ADP + H+ | cytosol | 2.7.1.60 | CN14_RS09195 or CN14_RS10675 or CN14_RS13200 | -
N-acetylmannosamine 6-phosphate epimerase | N-acetyl-D-mannosamine 6-phosphate(2-) <=> N-acetyl-D-glucosamine 6-phosphate(2-) | cytosol | 5.1.3.9 | CN14_RS10715 or CN14_RS09225 | -
N-Acetylglucosamine-6-Phosphate Deacetylase | N-acetyl-D-glucosamine 6-phosphate(2-) + H2O => Acetate + D-Glucosamine 6-phosphate | cytosol | 3.5.1.25 | CN14_RS12715 | -
Glucosamine-6-Phosphate Deaminase | D-Glucosamine 6-phosphate + H2O => D-Fructose 6-phosphate + Ammonium | cytosol | 3.5.99.6 | CN14_RS09525 | -
Glutamine-Fructose-6-Phosphate Transaminase | D-Fructose 6-phosphate + L-glutamine => D-Glucosamine 6-phosphate + L-glutamate | cytosol | 2.6.1.16 | 1105120.3.259.peg | -
Hexosaminidase | N,N-diacetylchitobiose + H2O <=> 2 N-acetyl-D-glucosamine | cytosol | 3.2.1.52 | CN14_RS03615 | -
CMP Sialic Acid Synthase | N-acetylneuraminate + CTP => CMP-N-acetyl-beta-neuraminate(2-) + Diphosphate | cytosol | 2.7.7.43 | CN14_RS09680 | -
UDP-N-Acetylglucosamine Diphosphorylase | N-Acetyl-D-glucosamine 1-phosphate + H+ + UTP => Diphosphate + UDP-N-acetyl-alpha-D-glucosamine(2-) | cytosol | 2.7.7.23 | 1105120.3.950_5_4.peg | -
UDP-N-acetylglucosamine 2-epimerase | UDP-N-acetyl-alpha-D-glucosamine(2-) <=> UDP-N-acetyl-D-mannosamine | cytosol | 5.1.3.14 | - | -
beta-1,4-N-acetylmannosaminyltransferase | UDP-N-acetyl-D-mannosamine + Undecaprenyl diphospho N-acetyl-glucosamine <=> N-Acetyl-beta-D-mannosaminyl-1,4-N-acetyl-D- glucosaminyldiphosphoundecaprenol + H+ + UDP | cytosol | 2.4.1.187 | - | -
UDP-N-Acetylglucosamine 4-Epimerase | UDP-N-acetyl-alpha-D-glucosamine(2-) <=> UDP-N-acetyl-D-galactosamine(2-) | cytosol | 5.1.3.7 | CN14_RS11425 or CN14_RS11600 or CN14_RS10395 | -
UDP-N-acetylglucosamine 1-carboxyvinyltransferase (EC 2.5.1.7) | Phosphoenolpyruvate + UDP-N-acetyl-alpha-D-glucosamine(2-) <=> phosphate + UDP-N-acetyl-3-O-(1-carboxyvinyl)-D-glucosamine | cytosol | 2.5.1.7 | CN14_RS12180 or CN14_RS08165 | -
UDPgalactopyranose mutase | UDP-D-galactose(2-) => UDP-D-galacto-1,4-furanose | cytosol | 5.4.99.9 | CN14_RS14040 or CN14_RS14045 | -

Genes: CN14_RS09220, CN14_RS10680, CN14_RS12715, CN14_RS03615, CN14_RS10715, CN14_RS09225, CN14_RS09195, CN14_RS10675, CN14_RS13200, CN14_RS09680, CN14_RS09525, 1105120.3.259.peg, CN14_RS11425, CN14_RS11600, CN14_RS10395, CN14_RS12180, CN14_RS08165, 1105120.3.950_5_4.peg, CN14_RS14040, CN14_RS14045

Subsystem: Aminosugar metabolism